# Fatty acid metabolism - Desulfurococcus mucosus
KEGG pathway dmu01212
Organism: Desulfurococcus mucosus (Prokaryotes > Archaea > Thermoproteota > Desulfurococcus)
Derived from the reference map by orthology, which does not show that the pathway is active here.
Only part of this genome's gene assignments is listed here.
Class: Pathway map

Reactions
* Acetoacetyl-[acp] => (3R)-3-Hydroxybutanoyl-[acyl-carrier protein]. (3R)-3-Hydroxybutanoyl-[acyl-carrier protein] + NADP+ <=> Acetoacetyl-[acp] + NADPH + H+ (R04533, EC 1.1.1.100). Catalysed by 3-oxoacyl-[acyl-carrier protein] reductase: Desmu_0025.
* 3-Oxohexanoyl-[acp] => (3R)-3-Hydroxyhexanoyl-[acyl-carrier protein]. (3R)-3-Hydroxyhexanoyl-[acyl-carrier protein] + NADP+ <=> 3-Oxohexanoyl-[acp] + NADPH + H+ (R04953, EC 1.1.1.100). Catalysed by 3-oxoacyl-[acyl-carrier protein] reductase: Desmu_0025.
* 3-Oxooctanoyl-[acp] => (3R)-3-Hydroxyoctanoyl-[acyl-carrier protein]. (3R)-3-Hydroxyoctanoyl-[acyl-carrier protein] + NADP+ <=> 3-Oxooctanoyl-[acp] + NADPH + H+ (R04536, EC 1.1.1.100). Catalysed by 3-oxoacyl-[acyl-carrier protein] reductase: Desmu_0025.
* 3-Oxodecanoyl-[acp] => (3R)-3-Hydroxydecanoyl-[acyl-carrier protein]. (3R)-3-Hydroxydecanoyl-[acyl-carrier protein] + NADP+ <=> 3-Oxodecanoyl-[acp] + NADPH (R04534, EC 1.1.1.100). Catalysed by 3-oxoacyl-[acyl-carrier protein] reductase: Desmu_0025.
* 3-Oxododecanoyl-[acp] => (3R)-3-Hydroxydodecanoyl-[acyl-carrier protein]. (3R)-3-Hydroxydodecanoyl-[acyl-carrier protein] + NADP+ <=> 3-Oxododecanoyl-[acp] + NADPH + H+ (R04964, EC 1.1.1.100). Catalysed by 3-oxoacyl-[acyl-carrier protein] reductase: Desmu_0025.
* 3-Oxotetradecanoyl-[acp] => (3R)-3-Hydroxytetradecanoyl-[acyl-carrier protein]. (3R)-3-Hydroxytetradecanoyl-[acyl-carrier protein] + NADP+ <=> 3-Oxotetradecanoyl-[acp] + NADPH + H+ (R04566, EC 1.1.1.100). Catalysed by 3-oxoacyl-[acyl-carrier protein] reductase: Desmu_0025.
* 3-Oxohexadecanoyl-[acp] => (3R)-3-Hydroxypalmitoyl-[acyl-carrier protein]. (3R)-3-Hydroxypalmitoyl-[acyl-carrier protein] + NADP+ <=> 3-Oxohexadecanoyl-[acp] + NADPH + H+ (R04543, EC 1.1.1.100). Catalysed by 3-oxoacyl-[acyl-carrier protein] reductase: Desmu_0025.
* 3-Oxohexanoyl-CoA <=> Butanoyl-CoA + Acetyl-CoA. Acetyl-CoA + Butanoyl-CoA <=> CoA + 3-Oxohexanoyl-CoA (R01177, EC 2.3.1.9). Catalysed by acetyl-CoA C-acetyltransferase: Desmu_0383.
* Acetoacetyl-CoA <=> Acetyl-CoA. 2 Acetyl-CoA <=> CoA + Acetoacetyl-CoA (R00238, EC 2.3.1.9). Catalysed by acetyl-CoA C-acetyltransferase: Desmu_0383.
* 3-Oxostearoyl-[acp] => (3R)-3-Hydroxyoctadecanoyl-[acyl-carrier protein]. 3-Oxostearoyl-[acp] + NADPH + H+ <=> (3R)-3-Hydroxyoctadecanoyl-[acyl-carrier protein] + NADP+ (R07763, EC 1.1.1.100). Catalysed by 3-oxoacyl-[acyl-carrier protein] reductase: Desmu_0025.
